Polycyclic aromatic hydrocarbon degradation in Pseudomonas putida KT2440
Subsystem of RA5 (SystemsBioinformatics/pub-data), a genome-scale metabolic model of Pseudomonas putida KT2440. It holds 5 reactions and 2 genes.

- NADH + Oxygen + H+ + Fluorene <=> H2O + NAD+ + Fluoren-9-ol in the system. fluorene,NADH:oxygen oxidoreductase (EC 1.14.12.12, 1.14.12.-), encoded by PP_0899.
- NADH + Oxygen + H+ + Fluorene <=> NAD+ + (+)-(3S,4R)-cis-3,4-Dihydroxy-3,4-dihydrofluorene in the system. rxn11655 (EC 1.14.12.12), encoded by PP_0899.
- NADH + Oxygen + H+ + 1-Hydroxy-2-naphthoate <=> H2O + NAD+ + CO2 + Naphthalene-1,2-diol in the system. 1-hydroxy-2-naphthoate,NADH:oxygen oxidoreductase (2-hydroxylating, decarboxylating) (EC 1.14.13.1, 1.14.13.135), encoded by PP_3199.
- NADH + Oxygen + H+ + Anthracene <=> NAD+ + Anthracene-cis-1,2-dihydrodiol in the system. anthracene,NADH:oxygen oxidoreductase (1,2-hydroxylating) (EC 1.14.12.12), encoded by PP_0899.
- NADH + Oxygen + H+ + Benzo[a]pyrene <=> NAD+ + Benzo[a]pyrene-cis-9,10-dihydrodiol in the system. R09159 (EC 1.14.12.12), encoded by PP_0899.

Genes: PP_0899, PP_3199